Achromobacter xylosoxidans PCF1_G1388 (cristalzucsd/Achromobacter_xylosoxidans): Tyrosine, Tryptophan, and Phenylalanine Metabolism
Organism: Achromobacter xylosoxidans
22 reactions and 42 genes.
The model file names no subsystems; reactions are grouped by the subsystem or pathway that their identifiers have in BiGG, VMH, KEGG or MetaCyc, so a group may be only a fragment of its pathway.

reaction | equation | compartment | EC | gene rule | PMID
3-deoxy-D-arabino-heptulosonate 7-phosphate synthetase | Phosphoenolpyruvate + D-Erythrose 4-phosphate + H2O -> Phosphate + 2-Dehydro-3-deoxy-D-arabino-heptonate 7-phosphate | cytoplasm | 2.5.1.54 | fig|222.277.peg.2334 or fig|222.277.peg.1029 | -
3-dehydroquinate synthase | 2-Dehydro-3-deoxy-D-arabino-heptonate 7-phosphate -> Phosphate + 3-Dehydroquinate | cytoplasm | 4.2.3.4 | fig|222.277.peg.4113 | -
3-dehydroquinate dehydratase, irreversible | 3-Dehydroquinate -> 3-Dehydroshikimate + H2O | cytoplasm | 4.2.1.10 | fig|222.277.peg.3368 | -
Shikimate dehydrogenase | H+ + 3-Dehydroshikimate + NADPH <-> Shikimate + NADP+ | cytoplasm | 1.1.1.25, 1.1.1.282 | fig|222.277.peg.3380 or fig|222.277.peg.3380 or fig|222.277.peg.5753 or fig|222.277.peg.4512 | -
Shikimate kinase | Shikimate + ATP -> H+ + ADP + Shikimate 5-phosphate | cytoplasm | 2.7.1.71 | fig|222.277.peg.4112 | -
3-phosphoshikimate 1-carboxyvinyltransferase | Phosphoenolpyruvate + Shikimate 5-phosphate <-> Phosphate + 5-O-(1-Carboxyvinyl)-3-phosphoshikimate | cytoplasm | 2.5.1.19 | fig|222.277.peg.2511 | -
Chorismate synthase | 5-O-(1-Carboxyvinyl)-3-phosphoshikimate -> Phosphate + Chorismate | cytoplasm | 4.2.3.5 | fig|222.277.peg.1954 | -
Anthranilate synthase | Chorismate + L-Glutamine -> H+ + L-Glutamate + Anthranilate + Pyruvate | cytoplasm | 4.1.3.27 | fig|222.277.peg.3613 and (fig|222.277.peg.3612 or fig|222.277.peg.3612 or fig|222.277.peg.3612) | -
Anthranilate phosphoribosyltransferase | Anthranilate + 5-Phospho-alpha-D-ribose 1-diphosphate -> N-(5-Phospho-D-ribosyl)anthranilate + Diphosphate | cytoplasm | 2.4.2.18 | fig|222.277.peg.3614 | -
Phosphoribosylanthranilate isomerase (irreversible) | N-(5-Phospho-D-ribosyl)anthranilate -> 1-(2-Carboxyphenylamino)-1-deoxy-D-ribulose 5-phosphate | cytoplasm | 5.3.1.24 | fig|222.277.peg.1935 or fig|222.277.peg.1935 | -
Indole-3-glycerol-phosphate synthase | H+ + 1-(2-Carboxyphenylamino)-1-deoxy-D-ribulose 5-phosphate -> C'-(3-Indolyl)-glycerol 3-phosphate + H2O + CO2 | cytoplasm | 4.1.1.48 | fig|222.277.peg.3615 | -
Tryptophan synthase (indoleglycerol phosphate) | C'-(3-Indolyl)-glycerol 3-phosphate -> Glyceraldehyde 3-phosphate + Indole | cytoplasm | 4.1.2.8, 4.2.1.20 | (fig|222.277.peg.370 or fig|222.277.peg.2673) and (fig|222.277.peg.2672 or fig|222.277.peg.371) | -
Tryptophanase (L-tryptophan) | L-Tryptophan + H2O <-> Ammonium + Indole + Pyruvate | cytoplasm | 4.1.99.1 | fig|222.277.peg.2458 | -
Tryptophan synthase (indole) | L-Serine + Indole -> L-Tryptophan + H2O | cytoplasm | 4.2.1.122, 4.2.1.20 | (fig|222.277.peg.2673 or fig|222.277.peg.370) and (fig|222.277.peg.2672 or fig|222.277.peg.371) | -
Tryptophan synthase (indoleglycerol phosphate) | L-Serine + C'-(3-Indolyl)-glycerol 3-phosphate -> Glyceraldehyde 3-phosphate + L-Tryptophan + H2O | cytoplasm | 4.2.1.20 | (fig|222.277.peg.2673 or fig|222.277.peg.370) and (fig|222.277.peg.2672 or fig|222.277.peg.371) | -
Phenylalanine transaminase | 2-Oxoglutarate + L-Phenylalanine <-> Phenylpyruvate + L-Glutamate | cytoplasm | 2.6.1.57, 2.6.1.5, 2.6.1.9, 2.6.1.1 | fig|222.277.peg.3877 or fig|222.277.peg.3387 or fig|222.277.peg.2912 or fig|222.277.peg.1773 or fig|222.277.peg.1383 or fig|222.277.peg.1286 or fig|222.277.peg.1286 or fig|222.277.peg.753 or fig|222.277.peg.747 or fig|222.277.peg.330 or fig|222.277.peg.55 or fig|222.277.peg.5788 or fig|222.277.peg.5480 or fig|222.277.peg.5480 or fig|222.277.peg.4349 or fig|222.277.peg.4017 or fig|222.277.peg.2513 or fig|222.277.peg.305 or fig|222.277.peg.3782 or fig|222.277.peg.1991 | -
Tyrosine transaminase | 2-Oxoglutarate + L-Tyrosine <-> 3-(4-Hydroxyphenyl)pyruvate + L-Glutamate | cytoplasm | 2.6.1.57, 2.6.1.5, 2.6.1.9, 2.6.1.1 | fig|222.277.peg.305 or fig|222.277.peg.2942 | -
Prephenate dehydratase | H+ + Prephenate <-> Phenylpyruvate + H2O + CO2 | cytoplasm | 4.2.1.91, 4.2.1.51 | fig|222.277.peg.452 | -
Chorismate mutase | Chorismate -> Prephenate | cytoplasm | 5.4.99.5 | fig|222.277.peg.2514 | -
Prephenate dehydrogenase | NAD+ + Prephenate -> 3-(4-Hydroxyphenyl)pyruvate + NADH + CO2 | cytoplasm | 1.3.1.12 | fig|222.277.peg.2512 | -
Quinate dehydrogenase (NADP) | NADP+ + Quinate -> 2 H+ + 3-Dehydroquinate + NADPH | cytoplasm | - | fig|222.277.peg.4512 | -
Quinate dehydrogenase | NAD+ + Quinate -> 2 H+ + 3-Dehydroquinate + NADH | cytoplasm | 1.1.1.24, 1.1.1.282 | fig|222.277.peg.4512 | -